sucrose biosynthesis II in an organism or community that the file does not name
Subsystem of output_orthofinder_from_HS (PaulineGHG/aucomana), a genome-scale metabolic model of an organism or community that the file does not name. It holds 5 reactions and 5 genes.

1. UTP-glucose-1-phosphate uridylyltransferase
   α-D-glucopyranose 1-phosphate + H+ + UTP <-> UDP-α-D-glucose + diphosphate  (cytosol)
   Genes: ECIAI1_1256

2. glucokinase
   D-glucopyranose + ATP -> D-glucopyranose 6-phosphate + ADP + H+  (cytosol)
   Genes: ECIAI1_2454

3. glucose-6-phosphate isomerase
   D-glucopyranose 6-phosphate <-> β-D-fructofuranose 6-phosphate  (cytosol)
   Genes: ECIAI1_4250

4. phosphoglucomutase, alpha-D-glucose phosphate-specific
   α-D-glucopyranose 1-phosphate <-> D-glucopyranose 6-phosphate  (cytosol)
   Genes: ECIAI1_0667

5. 4-alpha-glucanotransferase
   a plant soluble heteroglycan + D-glucopyranose <-> a plant soluble heteroglycan + maltose  (cytosol)
   Genes: ECIAI1_3560